AGORA2 Streptococcus pneumoniae GA62331: Phenylalanine metabolism
Organism: Streptococcus pneumoniae GA62331
11 reactions and 12 genes.

reaction | equation | compartment | EC | gene rule | PMID
DDPA: 3-deoxy-D-arabino-heptulosonate 7-phosphate synthetase | D-Erythrose 4-phosphate + Water + Phosphoenolpyruvate → 2-Dehydro-3-deoxy-D-arabino-heptonate 7-phosphate + hydrogenphosphate | cytosol | 4.1.2.15 | unknown genes and (CN35_RS11605 or CN35_RS11610) | -
DHQS: 3-dehydroquinate synthase | 2-Dehydro-3-deoxy-D-arabino-heptonate 7-phosphate → 3-Dehydroquinate + hydrogenphosphate | cytosol | 4.2.3.4 | CN35_RS09840 | -
DHQTi: 3-dehydroquinate dehydratase, irreversible | 3-Dehydroquinate → 3-Dehydroshikimate + Water | cytosol | 4.2.1.10 | CN35_RS09850 | -
SHK3Dr: shikimate dehydrogenase | 3-Dehydroshikimate + proton + Nicotinamide adenine dinucleotide phosphate - reduced ⇌ Nicotinamide adenine dinucleotide phosphate + Shikimate | cytosol | 1.1.1.25 | CN35_RS09845 | -
SHKK: shikimate kinase | ATP + Shikimate → ADP + proton + Shikimate 5-phosphate | cytosol | 2.7.1.71 | 1131630.3.1379_1.peg | -
PSCVT: 3-phosphoshikimate 1-carboxyvinyltransferase | Phosphoenolpyruvate + Shikimate 5-phosphate ⇌ 5-O-(1-Carboxyvinyl)-3-phosphoshikimate + hydrogenphosphate | cytosol | 2.5.1.19 | 1131630.3.1380.peg | -
CHORS: chorismate synthase | 5-O-(1-Carboxyvinyl)-3-phosphoshikimate → chorismate + hydrogenphosphate | cytosol | 4.2.3.5 | 1131630.3.1383_9.peg | -
CHORM: chorismate mutase | chorismate → Prephenate | cytosol | 5.4.99.5 | 1131630.3.1313_10.peg | -
LARGNAT: L-arogenate:2-oxoglutarate aminotransferase | L-Arogenate + Oxaloacetate ⇌ L-aspartate + Prephenate | cytosol | 2.6.1.57 | 1131630.3.1535_21.peg or 1131630.3.71_18.peg | -
PPNDH: prephenate dehydratase | proton + Prephenate → Carbon dioxide + Water + keto-phenylpyruvate | cytosol | 4.2.1.51 | 1131630.3.1378_13.peg | -
PHETA1: Phenylalanine Transaminase | 2-Oxoglutarate + L-phenylalanine ⇌ L-glutamate + keto-phenylpyruvate | cytosol | 2.6.1.1, 2.6.1.42, 2.6.1.5, 2.6.1.57, 2.6.1.58, 2.6.1.9 | 1131630.3.1535_21.peg or 1131630.3.71_18.peg | -

Genes: 1131630.3.1313_10.peg, 1131630.3.1383_9.peg, CN35_RS11605, CN35_RS11610, CN35_RS09840, CN35_RS09850, 1131630.3.1535_21.peg, 1131630.3.71_18.peg, 1131630.3.1378_13.peg, 1131630.3.1380.peg, CN35_RS09845, 1131630.3.1379_1.peg